icosapentaenoate biosynthesis II (6-desaturase, mammals) in an organism or community that the file does not name
Subsystem of Oscillatoria-nigro-viridis (paromita98/RECONSTRUCTION-OF-GENOME-SCALE-METABOLIC-MODEL), a genome-scale metabolic model of an organism or community that the file does not name. It holds 33 reactions.

1. Butanoate:CoA ligase (AMP-forming) (rxn00873_c0), EC 6.2.1.3
   ATP + CoA + Butyrate => PPi + H+ + AMP + Butyryl-CoA  (cytosol)

2. Palmitate:CoA ligase (AMP-forming) (rxn00947_c0), EC 6.2.1.3
   ATP + CoA + Palmitate => PPi + H+ + AMP + Palmitoyl-CoA  (cytosol)

3. FACOAL140(ISO) (rxn05247_c0), EC 6.2.1.3
   ATP + CoA + fa1 => PPi + AMP + fa1coa  (cytosol)

4. FACOAL150(anteiso) (rxn05248_c0), EC 6.2.1.3
   ATP + CoA + fa4 => PPi + AMP + fa4coa  (cytosol)

5. FACOAL150(ISO) (rxn05249_c0), EC 6.2.1.3
   ATP + CoA + fa3 => PPi + AMP + fa3coa  (cytosol)

6. FACOAL160(ISO) (rxn05250_c0), EC 6.2.1.3
   ATP + CoA + fa6 => PPi + AMP + fa6coa  (cytosol)

7. FACOAL170(anteiso) (rxn05251_c0), EC 6.2.1.3
   ATP + CoA + fa12 => PPi + AMP + fa12coa  (cytosol)

8. FACOAL170(ISO) (rxn05252_c0), EC 6.2.1.3
   ATP + CoA + fa11 => PPi + AMP + fa11coa  (cytosol)

9. acyl-coenzyme A ligase (rxn05736_c0), EC 6.2.1.3
   ATP + CoA + Myristic acid => PPi + H+ + AMP + Myristoyl-CoA  (cytosol)

10. fatty-acid-CoA ligase (decanoate transport via vectoral Co-A coupling) (rxn08448_c0), EC 6.2.1.3
   ATP [cytosol] + CoA [cytosol] + H+ [extracellular space] + Decanoate [extracellular space] => PPi [cytosol] + 2 H+ [cytosol] + AMP [cytosol] + Decanoyl-CoA [cytosol]

11. fatty-acid-CoA ligase (dodecanoate transport via vectoral Co-A coupling) (rxn08449_c0), EC 6.2.1.3
   ATP [cytosol] + CoA [cytosol] + H+ [extracellular space] + ddca [extracellular space] => PPi [cytosol] + 2 H+ [cytosol] + AMP [cytosol] + Lauroyl-CoA [cytosol]

12. fatty-acid-CoA ligase (tetradecanoate transport via vectoral Co-A coupling) (rxn08450_c0), EC 6.2.1.3
   ATP [cytosol] + CoA [cytosol] + H+ [extracellular space] + Myristic acid [extracellular space] => PPi [cytosol] + 2 H+ [cytosol] + AMP [cytosol] + Myristoyl-CoA [cytosol]

13. fatty-acid-CoA ligase (tetradecenoate transport via vectoral Co-A coupling) (rxn08451_c0), EC 6.2.1.3
   ATP [cytosol] + CoA [cytosol] + H+ [extracellular space] + tetradecenoate [extracellular space] => PPi [cytosol] + H+ [cytosol] + AMP [cytosol] + Tetradecenoyl-CoA [cytosol]

14. fatty-acid-CoA ligase (hexadecanoate transport via vectoral Co-A coupling) (rxn08452_c0), EC 6.2.1.3
   ATP [cytosol] + CoA [cytosol] + H+ [extracellular space] + Palmitate [extracellular space] => PPi [cytosol] + 2 H+ [cytosol] + AMP [cytosol] + Palmitoyl-CoA [cytosol]

15. fatty-acid-CoA ligase (hexadecenoate transport via vectoral Co-A coupling) (rxn08453_c0), EC 6.2.1.3
   ATP [cytosol] + CoA [cytosol] + H+ [extracellular space] + hexadecenoate [extracellular space] => PPi [cytosol] + H+ [cytosol] + AMP [cytosol] + Hexadecenoyl-CoA [cytosol]

16. fatty-acid-CoA ligase (octadecanoate transport via vectoral Co-A coupling) (rxn08454_c0), EC 6.2.1.3
   ATP [cytosol] + CoA [cytosol] + H+ [extracellular space] + ocdca [extracellular space] => PPi [cytosol] + 2 H+ [cytosol] + AMP [cytosol] + strcoa [cytosol]

17. fatty-acid-CoA ligase (octadecenoate transport via vectoral Co-A coupling) (rxn08455_c0), EC 6.2.1.3
   ATP [cytosol] + CoA [cytosol] + H+ [extracellular space] + octadecenoate [extracellular space] => PPi [cytosol] + H+ [cytosol] + AMP [cytosol] + Octadecenoyl-CoA [cytosol]

18. fatty-acid-CoA ligase (hexanoate transport via vectoral Co-A coupling) (rxn08456_c0), EC 6.2.1.3
   ATP [cytosol] + CoA [cytosol] + H+ [extracellular space] + Hexanoate [extracellular space] => PPi [cytosol] + 2 H+ [cytosol] + AMP [cytosol] + Hexanoyl-CoA [cytosol]

19. fatty-acid-CoA ligase (octanoate transport via vectoral Co-A coupling) (rxn08457_c0), EC 6.2.1.3
   ATP [cytosol] + CoA [cytosol] + H+ [extracellular space] + octanoate [extracellular space] => PPi [cytosol] + 2 H+ [cytosol] + AMP [cytosol] + Octanoyl-CoA [cytosol]

20. octanoyl-CoA ligase (rxn09444_c0), EC 6.2.1.3
   ATP + CoA + octanoate => PPi + H+ + AMP + Octanoyl-CoA  (cytosol)

21. fatty-acid--CoA ligase (octadecynoate) (rxn09447_c0), EC 6.2.1.3
   ATP + CoA + octadecynoate => PPi + AMP + Octadecynoyl-CoA  (cytosol)

22. acyl-coenzyme A ligase (rxn09449_c0), EC 6.2.1.3
   ATP + CoA + ocdca => PPi + H+ + AMP + strcoa  (cytosol)

23. acyl-coenzyme A ligase (rxn09452_c0), EC 6.2.1.3
   ATP + CoA + ddca => PPi + H+ + AMP + Lauroyl-CoA  (cytosol)

24. fatty-acid--CoA ligase (decanoate), peroxisomal (rxn09453_c0), EC 6.2.1.3
   ATP + CoA + Decanoate => PPi + H+ + AMP + Decanoyl-CoA  (cytosol)

25. fatty-acid--CoA ligase (Iso-C16:1) (rxn10019_c0), EC 6.2.1.3
   ATP + CoA + Fatty acid (Iso-C16:1) <=> PPi + H+ + AMP + Iso-C16:1 CoA  (cytosol)

26. fatty-acid--CoA ligase (anteiso-C17:1) (rxn10020_c0), EC 6.2.1.3
   ATP + CoA + Fatty acid (Anteiso-C17:1) <=> PPi + H+ + AMP + Anteiso-C17:1 CoA  (cytosol)

27. fatty-acid--CoA ligase (Iso-C17:1) (rxn10021_c0), EC 6.2.1.3
   ATP + CoA + Fatty acid (Iso-C17:1) <=> PPi + H+ + AMP + Iso-C17:1 CoA  (cytosol)

28. fatty-acid--CoA ligase (Iso-C14:0) (rxn10404_c0), EC 6.2.1.3
   ATP + CoA + fa1 => PPi + AMP + Iso-C14:0 CoA  (cytosol)

29. fatty-acid--CoA ligase (anteiso-C15:0) (rxn10405_c0), EC 6.2.1.3
   ATP + CoA + fa4 => PPi + AMP + Anteiso-C15:0 CoA  (cytosol)

30. fatty-acid--CoA ligase (Iso-C15:0) (rxn10406_c0), EC 6.2.1.3
   ATP + CoA + fa3 => PPi + AMP + Iso-C15:0 CoA  (cytosol)

31. fatty-acid--CoA ligase (Iso-C16:0) (rxn10407_c0), EC 6.2.1.3
   ATP + CoA + fa6 => PPi + AMP + Iso-C16:0 CoA  (cytosol)

32. fatty-acid--CoA ligase (Iso-C17:0) (rxn10409_c0), EC 6.2.1.3
   ATP + CoA + fa11 => PPi + AMP + Iso-C17:0 CoA  (cytosol)

33. acyl coa transferase (c18:1(c9)) (rxn12282_c0), EC 6.2.1.3
   ATP + CoA + Oleate => PPi + H+ + AMP + cis-octadec-9-enoyl-coa  (cytosol)